Pathway: Lipopolysaccharide biosynthesis - Helicobacter pylori UM037
KEGG pathway hpyi00540
Organism: Helicobacter pylori UM037 (Prokaryotes > Bacteria > Campylobacterota > Helicobacter)
The steps and any description are KEGG's general ones. This genome's genes are matched to them by orthology.
Class: Metabolism > Glycan biosynthesis and metabolism

Lipopolysaccharide (LPS) is the major component of the outer membrane of Gram-negative bacteria consisting of three domains: a hydrophobic anchor called lipid A, a non-repeating core oligosaccharide (OS) and a repetitive glycan polymer called O-antigen or O-polysaccharide (O-PS). The enzymes for the biosynthesis of lipid A are well conserved among Gram-negative bacterial species. The core OS connecting lipid A with O-antigen is divided into inner and outer parts. Five core types, K-12 and R1-R4, are identified in Escherichia coli, with the common inner part composed of Kdo (ketodeoxyoctulosonic acid) and Hep (heptose) residues and the outer part made of various sugar residues. O-antigen is the most variable part used for serotyping of pathogenic Escherichia coli, where about 170 types are known. All three domains are involved in toxicity, pathogenicity, antimicrobial resistance and other activities.

KDO2-lipid A modification pathway (module M00867, complete in this genome):
1) H. pylori KDO2-lipid A => 1-Dephospho-KDO2-lipid A. H. pylori KDO2-lipid A + H2O <=> 1-Dephospho-KDO2-lipid A + Orthophosphate (R12201, EC 3.1.3.-). Catalysed by lipid A 1-phosphatase: K750_00075.
2) 1-Dephospho-KDO2-lipid A => 1-PEtN-KDO2-lipid A. Phosphatidylethanolamine + 1-Dephospho-KDO2-lipid A <=> Diacylglycerol + 1-PEtN-KDO2-lipid A (R12202, EC 2.7.8.43). Catalysed by lipid A ethanolaminephosphotransferase: K750_00070.
3) 1-PEtN-KDO2-lipid A => 1-PEtN-KDO-lipid A. 1-PEtN-KDO2-lipid A + H2O <=> 1-PEtN-KDO-lipid A + 3-Deoxy-D-manno-octulosonate (R12219, EC 3.2.1.144). Catalysed by 3-deoxy-D-manno-octulosonic acid-hydrolase: K750_05175; 3-deoxy-D-manno-octulosonic acid-hydrolase: K750_05180.
4) 1-PEtN-KDO-lipid A => 4'-Dephosphorylated 1-PEtN-KDO-lipid A. 1-PEtN-KDO-lipid A + H2O <=> 4'-Dephosphorylated 1-PEtN-KDO-lipid A + Orthophosphate (R12203, EC 3.1.3.-). Catalysed by lipid A 4'-phosphatase: K750_00230.
5) 4'-Dephosphorylated 1-PEtN-KDO-lipid A => H. pylori KDO-lipid A. 4'-Dephosphorylated 1-PEtN-KDO-lipid A + H2O <=> H. pylori KDO-lipid A + (R)-3-(Tetradecanoyloxy)hexadecanoic acid (R12204, EC 3.1.1.-). Catalysed by lipid A 3-O-deacylase: K750_05750.

KDO2-lipid A biosynthesis, Raetz pathway, LpxL-LpxM type (module M00060, partly present):
1) UDP-N-acetyl-alpha-D-glucosamine => UDP-3-O-(3-hydroxytetradecanoyl)-N-acetylglucosamine. (3R)-3-Hydroxytetradecanoyl-[acyl-carrier protein] + UDP-N-acetyl-alpha-D-glucosamine <=> Acyl-carrier protein + UDP-3-O-(3-hydroxytetradecanoyl)-N-acetylglucosamine (R04567, EC 2.3.1.129). Catalysed by UDP-N-acetylglucosamine acyltransferase: K750_01540.
2) UDP-3-O-(3-hydroxytetradecanoyl)-N-acetylglucosamine => UDP-3-O-(3-hydroxytetradecanoyl)-D-glucosamine. UDP-3-O-(3-hydroxytetradecanoyl)-N-acetylglucosamine + H2O <=> UDP-3-O-(3-hydroxytetradecanoyl)-D-glucosamine + Acetate (R04587, EC 3.5.1.108). Catalysed by UDP-3-O-[3-hydroxymyristoyl] N-acetylglucosamine deacetylase: K750_03545.
3) UDP-3-O-(3-hydroxytetradecanoyl)-D-glucosamine => UDP-2,3-bis(3-hydroxytetradecanoyl)glucosamine. UDP-3-O-(3-hydroxytetradecanoyl)-D-glucosamine + (3R)-3-Hydroxytetradecanoyl-[acyl-carrier protein] <=> UDP-2,3-bis(3-hydroxytetradecanoyl)glucosamine + Acyl-carrier protein (R04550, EC 2.3.1.191). Catalysed by UDP-3-O-[3-hydroxymyristoyl] glucosamine N-acyltransferase: K750_07575.
4) UDP-2,3-bis(3-hydroxytetradecanoyl)glucosamine => Lipid X. UDP-2,3-bis(3-hydroxytetradecanoyl)glucosamine + H2O <=> UMP + Lipid X (R04549, EC 3.6.1.54). Catalysed by UDP-2,3-diacylglucosamine hydrolase: K750_06875.
5) UDP-2,3-bis(3-hydroxytetradecanoyl)glucosamine + Lipid X => Lipid A disaccharide. UDP-2,3-bis(3-hydroxytetradecanoyl)glucosamine + Lipid X <=> UDP + Lipid A disaccharide (R04606, EC 2.4.1.182). Catalysed by lipid-A-disaccharide synthase: K750_04620.
6) Lipid A disaccharide => 2,3,2'3'-Tetrakis(3-hydroxytetradecanoyl)-D-glucosaminyl-1,6-beta-D-glucosamine 1,4'-bisphosphate. ATP + Lipid A disaccharide <=> ADP + 2,3,2'3'-Tetrakis(3-hydroxytetradecanoyl)-D-glucosaminyl-1,6-beta-D-glucosamine 1,4'-bisphosphate (R04657, EC 2.7.1.130). Catalysed by tetraacyldisaccharide 4'-kinase: K750_03230.
7) 2,3,2'3'-Tetrakis(3-hydroxytetradecanoyl)-D-glucosaminyl-1,6-beta-D-glucosamine 1,4'-bisphosphate => 3-Deoxy-D-manno-octulosonyl-lipid IV(A). 2,3,2'3'-Tetrakis(3-hydroxytetradecanoyl)-D-glucosaminyl-1,6-beta-D-glucosamine 1,4'-bisphosphate + CMP-3-deoxy-D-manno-octulosonate <=> 3-Deoxy-D-manno-octulosonyl-lipid IV(A) + CMP (R04658, EC 2.4.99.12). Catalysed by 3-deoxy-D-manno-octulosonic-acid transferase: K750_06585.
8) 3-Deoxy-D-manno-octulosonyl-lipid IV(A) => KDO2-lipid IVA. 3-Deoxy-D-manno-octulosonyl-lipid IV(A) + CMP-3-deoxy-D-manno-octulosonate <=> KDO2-lipid IVA + CMP (R05074, EC 2.4.99.13). Catalysed by 3-deoxy-D-manno-octulosonic-acid transferase: K750_06585.
9) KDO2-lipid IVA => Lauroyl-KDO2-lipid IV(A). Dodecanoyl-[acyl-carrier protein] + KDO2-lipid IVA <=> Lauroyl-KDO2-lipid IV(A) + Acyl-carrier protein (R05146, EC 2.3.1.241). Catalysed by Kdo2-lipid IVA lauroyltransferase/acyltransferase: K750_02975.
10) Lauroyl-KDO2-lipid IV(A) => KDO2-lipid A. Reaction R05075. No gene is listed for this step.

Further reactions:
KDO2-lipid A => KDO2-lipid A 1-(2-aminoethyl diphosphate). Phosphatidylethanolamine + KDO2-lipid A <=> Diacylglycerol + KDO2-lipid A 1-(2-aminoethyl diphosphate) (R11555, EC 2.7.8.43). Catalysed by lipid A ethanolaminephosphotransferase: K750_00070.
KDO2-lipid A 1-(2-aminoethyl diphosphate) => KDO2-lipid A 1,4'-bis(2-aminoethyl diphosphate). Phosphatidylethanolamine + KDO2-lipid A 1-(2-aminoethyl diphosphate) <=> Diacylglycerol + KDO2-lipid A 1,4'-bis(2-aminoethyl diphosphate) (R11557, EC 2.7.8.43). Catalysed by lipid A ethanolaminephosphotransferase: K750_00070.
KDO2-lipid A => 3'-O-Deacylated KDO2-lipid A. KDO2-lipid A + H2O <=> 3'-O-Deacylated KDO2-lipid A + (R)-3-(Tetradecanoyloxy)tetradecanoic acid (R12196, EC 3.1.1.-). Catalysed by lipid A 3-O-deacylase: K750_05750.
Octadecanoyl-[acyl-carrier protein] + H. pylori KDO2-lipid IVA <=> Stearoyl-KDO2-lipid IVA + Acyl-carrier protein (R12193, EC 2.3.1.-). Catalysed by Kdo2-lipid IVA lauroyltransferase/acyltransferase: K750_02975.
Stearoyl-KDO2-lipid IVA => H. pylori KDO2-lipid A. Tetradecanoyl-[acp] + Stearoyl-KDO2-lipid IVA <=> H. pylori KDO2-lipid A + Acyl-carrier protein (R12194, EC 2.3.1.-). Catalysed by Kdo2-lipid IVA 3' secondary acyltransferase: K750_02920.
3-Deoxy-D-manno-octulosonyl-lipid IV(A) + CMP-3-deoxy-D-manno-octulosonate <=> Di[3-deoxy-D-manno-octulosonyl]-lipid IV(A) + CMP (R06285, EC 2.4.99.13). Catalysed by 3-deoxy-D-manno-octulosonic-acid transferase: K750_06585.

Other genes on the map:
K750_02970: glycosyl transferase family 1 [K02841; EC 2.4.99.23]
K750_02485: ADP-heptose--LPS heptosyltransferase [K02843; EC 2.4.99.24]
K750_08965: sulfatase [K19353; EC 2.7.8.-]
K750_08970: sulfatase [K19353; EC 2.7.8.-]
K750_01390: lipopolysaccharide 1,2-glucosyltransferase [K03279; EC 2.4.1.58]
K750_07745: lipopolysaccharide 1,2-glucosyltransferase [K03279; EC 2.4.1.58]
K750_03610: polymerase [K02847; EC 2.4.99.26]

Modules complete in this genome:
KDO2-lipid A biosynthesis, Raetz pathway, non-LpxL-LpxM type (M00866)
KDO2-lipid A modification pathway (M00867)
